A KEGG organism pathway
Organism: Haloferax volcanii wsp1 (Prokaryotes > Archaea > Methanobacteriota > Haloferax)
Projected from a reference pathway through KEGG orthologs, so not all of it need apply to this organism.

Reaction sequence 1:
(1) L-Aspartate => Iminoaspartate. L-Aspartate + Oxygen <=> Iminoaspartate + Hydrogen peroxide (R00481, EC 1.4.3.16). Catalysed by L-aspartate oxidase: G3A49_16595.
(2) Iminoaspartate => Quinolinate. Quinolinate + 2 H2O + Orthophosphate <=> Iminoaspartate + Glycerone phosphate (R04292, EC 2.5.1.72). Catalysed by quinolinate synthase: nadA (G3A49_16600).
(3) Quinolinate => Nicotinate D-ribonucleotide. Nicotinate D-ribonucleotide + Diphosphate + CO2 <=> Quinolinate + 5-Phospho-alpha-D-ribose 1-diphosphate (R03348, EC 2.4.2.19). Catalysed by nicotinate-nucleotide pyrophosphorylase (carboxylating): nadC (G3A49_16590).
(4) Nicotinate D-ribonucleotide <=> Deamino-NAD+. ATP + Nicotinate D-ribonucleotide <=> Diphosphate + Deamino-NAD+ (R03005, EC 2.7.7.1). Catalysed by nicotinamide-nucleotide adenylyltransferase: G3A49_03935.
(5) Deamino-NAD+ => NAD+. ATP + Deamino-NAD+ + Ammonia <=> AMP + Diphosphate + NAD+ (R00189, EC 6.3.1.5). Catalysed by NAD+ synthase: G3A49_12390.

Further reactions:
Maleamate => Maleic acid. Maleic acid + Ammonia <=> Maleamate + H2O (R03540, EC 3.5.1.107). Catalysed by maleamate amidohydrolase: G3A49_05940.
Succinate semialdehyde => Succinate. Succinate semialdehyde + NAD+ + H2O <=> Succinate + NADH + H+ (R00713, EC 1.2.1.16). Catalysed by succinate-semialdehyde dehydrogenase / glutarate-semialdehyde dehydrogenase: G3A49_06845.
Succinate semialdehyde => Succinate. Succinate semialdehyde + NADP+ + H2O <=> Succinate + NADPH + H+ (R00714, EC 1.2.1.16, 1.2.1.79). Catalysed by succinate-semialdehyde dehydrogenase / glutarate-semialdehyde dehydrogenase: G3A49_06845.
Nicotinate D-ribonucleotide <=> Nicotinate. Nicotinate D-ribonucleotide + Diphosphate + ADP + Orthophosphate <=> Nicotinate + 5-Phospho-alpha-D-ribose 1-diphosphate + ATP + H2O + H+ (R01724, EC 6.3.4.21). Catalysed by nicotinate phosphoribosyltransferase: G3A49_12145.
Nicotinate D-ribonucleotide => Nicotinate D-ribonucleoside. Nicotinate D-ribonucleotide + H2O <=> Nicotinate D-ribonucleoside + Orthophosphate (R03346, EC 3.1.3.5). Catalysed by 5'/3'-nucleotidase: surE (G3A49_06265), surE (G3A49_09780); 5'-nucleotidase / UDP-sugar diphosphatase: G3A49_17120.
Nicotinamide D-ribonucleotide <=> NAD+. ATP + Nicotinamide D-ribonucleotide <=> Diphosphate + NAD+ (R00137, EC 2.7.7.1). Catalysed by nicotinamide-nucleotide adenylyltransferase: G3A49_03935.
NAD+ => NADP+. ATP + NAD+ <=> ADP + NADP+ (R00104, EC 2.7.1.23). Catalysed by NAD+ kinase: G3A49_15025, G3A49_04210.
NAD+ => Nicotinamide. NAD+ + Histone N6-acetyl-L-lysine + H2O <=> Nicotinamide + Histone-L-lysine + O-Acetyl-ADP-ribose + H+ (R10633, EC 2.3.1.286). Catalysed by NAD-dependent protein deacetylase/lipoamidase: G3A49_14415.
NAD+ => Nicotinamide. NAD+ + Protein N6-acetyl-L-lysine + H2O <=> Nicotinamide + Protein lysine + O-Acetyl-ADP-ribose + H+ (R10634, EC 2.3.1.286). Catalysed by NAD-dependent protein deacetylase/lipoamidase: G3A49_14415.
Nicotinamide D-ribonucleotide => Nicotinate D-ribonucleotide. Nicotinamide D-ribonucleotide + H2O <=> Nicotinate D-ribonucleotide + Ammonia (R02322, EC 3.5.1.42). Catalysed by nicotinamide-nucleotide amidase: G3A49_03660.
Nicotinamide D-ribonucleotide => Nicotinamide-beta-riboside. Nicotinamide D-ribonucleotide + H2O <=> Nicotinamide-beta-riboside + Orthophosphate (R02323, EC 3.1.3.5). Catalysed by 5'/3'-nucleotidase: surE; 5'-nucleotidase / UDP-sugar diphosphatase: G3A49_17120.

This pathway is Nicotinate and nicotinamide metabolism - Haloferax volcanii wsp1.
KEGG pathway hale00760
Class: Metabolism > Metabolism of cofactors and vitamins
